# Aminobenzoate degradation - Synechococcus sp. KORDI-52
KEGG pathway synd00627
Organism: Synechococcus sp. KORDI-52 (Prokaryotes > Bacteria > Cyanobacteriota > Synechococcus)
Derived from the reference map by orthology, which does not show that the pathway is active here.
Class: Metabolism > Xenobiotics biodegradation and metabolism

## Reactions
Benzoyl phosphate => Benzoate. Benzoyl phosphate + H2O <=> Benzoate + Orthophosphate (R01421, EC 3.6.1.7). Catalysed by acylphosphatase: KR52_06685.
Phenol => 4-Hydroxybenzoate. 4-Hydroxybenzoate <=> Phenol + CO2 (R01238, EC 4.1.1.61). Catalysed by flavin prenyltransferase: KR52_09930.
